One subsystem of Lactobacillus plantarum subsp. plantarum NC8 (Tjmoutinho/Lactobacillus), a genome-scale metabolic model of Lactiplantibacillus plantarum subsp. plantarum NC8: 4 reactions and 6 genes.
The model file names no subsystems; reactions are grouped by the subsystem or pathway that their identifiers have in BiGG, VMH, KEGG or MetaCyc, so a group may be only a fragment of its pathway.

reaction | equation | compartment | EC | gene rule | PMID
Sedoheptulose 1,7-bisphosphate D-glyceraldehyde-3-phosphate-lyase | Sedoheptulose 1,7-bisphosphate <-> Glycerone-phosphate + D-Erythrose4-phosphate | cytosol | 4.1.2.-, 4.1.2.13 | 1036177_._3_._peg_._891 | -
D-Fructose 6-phosphate:D-glyceraldehyde-3-phosphate glycolaldehyde transferase | D-fructose-6-phosphate + Glyceraldehyde3-phosphate <-> D-Xylulose5-phosphate + D-Erythrose4-phosphate | cytosol | 2.2.1.1 | 1036177_._3_._peg_._1533 or 1036177_._3_._peg_._471 | -
Sedoheptulose 1,7-bisphosphate 1-phosphohydrolase | H2O + Sedoheptulose 1,7-bisphosphate -> Phosphate + Sedoheptulose7-phosphate | cytosol | 3.1.3.11, 3.1.3.37 | 1036177_._3_._peg_._2741 | -
D-fructose-6-phosphate D-erythrose-4-phosphate-lyase (adding phosphate; acetyl-phosphate-forming) | Phosphate + D-fructose-6-phosphate -> H2O + Acetylphosphate + D-Erythrose4-phosphate | cytosol | 4.1.2.22 | 1036177_._3_._peg_._2811 or 1036177_._3_._peg_._483 | -

Genes: 1036177_._3_._peg_._891, 1036177_._3_._peg_._2741, 1036177_._3_._peg_._2811, 1036177_._3_._peg_._483, 1036177_._3_._peg_._1533, 1036177_._3_._peg_._471

Subsystem: Carbon fixation in photosynthetic organisms